One subsystem of 221027.38 (emmamglass/ProbioticsAndWomensHealth), a genome-scale metabolic model of Treponema putidum: 6 reactions and 5 genes.
The model file names no subsystems; reactions are grouped by the subsystem or pathway that their identifiers have in BiGG, VMH, KEGG or MetaCyc, so a group may be only a fragment of its pathway.
The model names genes by KEGG entries, such as ped:ING2D1G_0962. These are probably homologs, not this organism's own genes.

reaction | equation | compartment | EC | gene rule | PMID
Gtp 8,9-Hydrolase | H2O + GTP → Formamidopyrimidine nucleoside triphosphate + H+ | cytosol | 3.5.4.16 | ped:ING2D1G_0962 | -
Formamidopyrimidine Nucleoside Triphosphate Amidohydrolase | H2O + Formamidopyrimidine nucleoside triphosphate ⇌ Formate + 2,5-Diaminopyrimidine nucleoside triphosphate + H+ | cytosol | 3.5.4.16 | ped:ING2D1G_0962 | -
2,5-Diaminopyrimidine Nucleoside Triphosphate Mutase | 2,5-Diaminopyrimidine nucleoside triphosphate ⇌ 2,5-Diamino-6-(5'-triphosphoryl-3',4'-trihydroxy-2'-oxopentyl)- amino-4-oxopyrimidine | cytosol | 3.5.4.16 | ped:ING2D1G_0962 | -
2-Amino-4-Hydroxy-6-(Erythro-1,2,3-Trihydroxypropyl) Dihydropteridine Triphosphate Hydrolase | 2,5-Diamino-6-(5'-triphosphoryl-3',4'-trihydroxy-2'-oxopentyl)- amino-4-oxopyrimidine → 7,8-Dihydroneopterin 3'-triphosphate + H2O | cytosol | 3.5.4.16 | ped:ING2D1G_0962 | -
Molybdenum Cofactor Biosynthesis Protein 1 | H2O + GTP → 8-amino-2,12,12-trihydroxy-4,4a,5a,6,9,10,11,11a,12,12a-decahydro-[1,3,2]dioxaphosphinino[4',5':5,6]pyrano[3,2-g]pteridine 2-oxide + PPi + H+ | cytosol | 4.1.99.18 | bhp:BHAMNSH16_00465 or hya:HY04AAS1_1559 or mtp:Mthe_1148 | -
7,8-dihydrofolate synthetase | Dihydropteroate + ATP + L-Glutamate → Dihydrofolate + ADP + Phosphate + H+ | cytosol | 6.3.2.12, 6.3.2.17 | tde:TDE1084 | -

Subsystem: Folate biosynthesis